Vitamin B6 metabolism in Eubacterium rectale ERR1022318
Subsystem of AGORA2 Eubacterium rectale ERR1022318, a genome-scale metabolic model of Eubacterium rectale ERR1022318, version 2.01. It holds 8 reactions and 8 genes.

reaction | equation | compartment | EC | gene rule | PMID
E4PD: Erythrose 4-phosphate dehydrogenase | D-Erythrose 4-phosphate + H2O + NAD+ <=> 4-Phospho-D-erythronate + 2 H+ + NADH | cytosol | 1.2.1.72 | ERR1022318.contigs.RAST.CDS.376 | -
PLPS: Pyridoxine biosynthesis glutamine amidotransferase | Glyceraldehyde 3-phosphate + L-glutamine + D-ribulose 5-phosphate(2-) => L-glutamate + 3 H2O + H+ + phosphate + Pyridoxal 5-phosphate | cytosol | 2.4.2.- | ERR1022318.contigs.RAST.CDS.1519 or ERR1022318.contigs.RAST.CDS.1518 | -
OHPBAT: O-Phospho-4-hydroxy-L-threonine:2-oxoglutarate aminotransferase | L-glutamate + 2-Oxo-3-hydroxy-4-phosphobutanoate <=> 2-Oxoglutarate + O-Phospho-4-hydroxy-L-threonine | cytosol | 2.6.1.52 | ERR1022318.contigs.RAST.CDS.3040 or ERR1022318.contigs.RAST.CDS.108 | -
4HTHRS: 4-Hydroxy-L-threonine synthase | H2O + O-Phospho-4-hydroxy-L-threonine => 4-Hydroxy-L-threonine + phosphate | cytosol | 4.2.3.1 | ERR1022318.contigs.RAST.CDS.2929 | -
PHTHRDH: NAD-dependent threonine 4-phosphate dehydrogenase | NAD+ + O-Phospho-4-hydroxy-L-threonine <=> 2-Amino-3-oxo-4-phosphonooxybutyrate + H+ + NADH | cytosol | 1.1.1.262 | ERR1022318.contigs.RAST.CDS.2851 | -
PYDAMK: Pyridoxamine Kinase | ATP + Pyridoxamine => ADP + H+ + Pyridoxamine 5-phosphate | cytosol | 2.7.1.35 | ERR1022318.contigs.RAST.CDS.629 | -
PYDXK: Pyridoxal Kinase | ATP + Pyridoxal => ADP + H+ + Pyridoxal 5-phosphate | cytosol | 2.7.1.35 | ERR1022318.contigs.RAST.CDS.629 | -
PYDXNK: Pyridoxine Kinase | ATP + Pyridoxine => ADP + H+ + Pyridoxine 5-phosphate | cytosol | 2.7.1.35 | ERR1022318.contigs.RAST.CDS.629 | -

Genes: ERR1022318.contigs.RAST.CDS.2929, ERR1022318.contigs.RAST.CDS.376, ERR1022318.contigs.RAST.CDS.3040, ERR1022318.contigs.RAST.CDS.108, ERR1022318.contigs.RAST.CDS.2851, ERR1022318.contigs.RAST.CDS.1519, ERR1022318.contigs.RAST.CDS.1518, ERR1022318.contigs.RAST.CDS.629